Taurine and hypotaurine metabolism in Propionibacterium acnes TypeIA2 P.acn31
Subsystem of Path2Models BMID000000142007, a genome-scale metabolic model of Propionibacterium acnes TypeIA2 P.acn31. It holds 4 reactions and 10 genes.
The model assigns no subsystems; reactions are grouped by the KEGG pathway of their KEGG reaction, so a group may be only a fragment of its pathway. Arrows are two-way because the pipeline did not curate directions.

reaction | equation | compartment | EC | gene rule | PMID
L-Alanine:NAD+ oxidoreductase (deaminating) | H2O + L-alanine zwitterion + NAD(+) <-> H(+) + NADH(2-) + NH4(+) + pyruvate | intracellular | 1.4.1.1 | TIA2EST36_11090 or TIA2EST36_11125 or MetaCyc_GJUU_2215_MONOMER or MetaCyc_GJUU_2222_MONOMER | -
L-glutamate:NAD+ oxidoreductase (deaminating) | H2O + NAD(+) + L-glutamate <-> H(+) + NADH(2-) + NH4(+) + 2-oxoglutarate | intracellular | 1.4.1.2, 1.4.1.3, 1.4.1.4 | TIA2EST36_06590 or TIA2EST36_07575 or TIA2EST36_05605 or TIA2EST36_05610 or MetaCyc_GJUU_1992_MONOMER | -
ATP:acetate phosphotransferase | acetyl phosphate(2-) + ADP <-> acetate + ATP | intracellular | 2.7.2.1, 2.7.2.15 | MetaCyc_GJUU_1665_MONOMER | -
acetyl-CoA:phosphate acetyltransferase | CoA + acetyl phosphate(2-) <-> acetyl-CoA(4-) + phosphate | intracellular | 2.3.1.8 | - | -

Genes: TIA2EST36_11090, TIA2EST36_11125, MetaCyc_GJUU_2215_MONOMER, MetaCyc_GJUU_2222_MONOMER, TIA2EST36_06590, TIA2EST36_07575, TIA2EST36_05605, TIA2EST36_05610, MetaCyc_GJUU_1992_MONOMER, MetaCyc_GJUU_1665_MONOMER